Reactions with no subsystem in Mycobacterium arupense (part 2 of 2)
Subsystem of 342002.0 (lanl/friendlyNets), a genome-scale metabolic model of Mycobacterium arupense. It holds 277 reactions and 210 genes.

135. Lysophospholipase L2 (2-acylglycerophosphoethanolamine, n-C16:1), EC 3.1.1.5
   2-Acyl-sn-glycero-3-phosphoethanolamine hexadec-9-enoyl + H2O ⇌ H+ + Glycerophosphoethanolamine + hexadecenoate  (cytosol)
   Genes: WP_046189189.1

136. Lysophospholipase L1 (2-acylglycerophosphoethanolamine, n-C14:1) (periplasm), EC 3.1.1.5
   1-Acyl-sn-glycero-3-phosphoethanolamine tetradec-7-enoyl + H2O ⇌ H+ + Glycerophosphoethanolamine + tetradecenoate  (cytosol)
   Genes: WP_046189189.1

137. fatty-acid--CoA ligase (octadecenoate)
   ATP + CoA + octadecenoate → Octadecenoyl-CoA + PPi + AMP  (cytosol)
   Genes: WP_046190761.1 or WP_046188394.1 or WP_046190896.1 or WP_276037523.1 or WP_046190636.1 or WP_276037553.1 or WP_046188305.1 or WP_046188329.1 or WP_046190747.1 or WP_052751491.1 or WP_046190045.1 or WP_046191324.1

138. succinate dehyrdogenase
   FADH2 + Ubiquinone-8 → FAD + H+ + Ubiquinol-8  (cytosol)
   Genes: WP_082104095.1 or WP_046190949.1

139. 15-methyl-trans-hexa-dec-2-enoyl-ACP:NAD+ oxidoreductase (A-specific), EC 1.3.1.0
   15-methyl-trans-hexa-dec-2-enoyl-ACP + NADH + H+ → 15-methyl-hexa-decanoyl-ACP + NAD  (cytosol)
   Genes: WP_046189411.1

140. Lactose galactohydrolase, EC 3.2.1.108, 3.2.1.23
   LACT + H2O ⇌ Galactose + D-Glucose  (cytosol)
   Genes: WP_276037881.1

141. Methyltransferase, EC 2.1.1.-
   S-Adenosyl-L-methionine + Tetrahydropteroyltri-L-glutamate → S-Adenosyl-homocysteine + 5-Methyltetrahydropteroyltri-L-glutamate + H+  (cytosol)
   Genes: WP_276037790.1

142. 6-methyl-trans-oct-2-enoyl-ACP:NAD+ oxidoreductase (A-specific), EC 1.3.1.0
   6-methyl-trans-oct-2-enoyl-ACP + NADH + H+ → 6-methyl-octanoyl-ACP + NAD  (cytosol)
   Genes: WP_046189411.1

143. Branched-chain acyl-CoA dehydrogenase, EC 1.3.99.12
   Tiglyl-CoA + FADH2 → 2-Methylbutyryl-CoA + FAD + H+  (cytosol)
   Genes: WP_046189653.1

144. FMNH2-dependent monooxygenase (sulfoacetate)
   FMNH2 + Sulfoacetate + O2 → Glyoxalate + FMN + H2O + H+ + Sulfite  (cytosol)
   Genes: WP_083071006.1 or WP_023363445.1 or WP_046190304.1

145. aldehyde dehydrogenase (glyoxylate, NAD)
   H2O + NAD + Glyoxalate ⇌ Oxalate + NADH + 2 H+  (cytosol)
   Genes: WP_046188424.1 or WP_046189677.1 or WP_046188171.1 or WP_046190656.1 or WP_046190764.1 or WP_276037841.1 or WP_046189480.1

146. Glycolate oxidase
   Glycolate + Ubiquinone-8 ⇌ Glyoxalate + Ubiquinol-8  (cytosol)
   Genes: WP_046190719.1 or WP_276037433.1 or WP_046188327.1

147. RXN-13329
   NH3 + Glyoxalate → H2O + Iminoglycine  (cytosol)

148. 12-methyl-trans-tetra-dec-2-enoyl-ACP:NAD+ oxidoreductase (A-specific), EC 1.3.1.0
   12-methyl-trans-tetra-dec-2-enoyl-ACP + NADH + H+ → 12-methyl-tetra-decanoyl-ACP + NAD  (cytosol)
   Genes: WP_046189411.1

149. 13-methyl-3-oxo-tetra-decanoyl-ACP:NADP+ oxidoreductase, EC 1.1.1.0
   13-methyl-3-oxo-tetra-decanoyl-ACP + NADPH + H+ ⇌ 13-methyl-3-hydroxy-tetra-decanoyl-ACP + NADP  (cytosol)
   Genes: WP_046188352.1 or WP_046189290.1

150. (S)-Malate:oxygen oxidoreductase, EC 1.1.3.3
   O2 + L-Malate → H2O2 + Oxaloacetate  (cytosol)
   Genes: WP_046188504.1

151. 8-methyl-3-oxo-nonanoyl-ACP:NADP+ oxidoreductase, EC 1.1.1.0
   8-methyl-3-oxo-nonanoyl-ACP + NADPH + H+ ⇌ 8-methyl-3-hydroxy-nonanoyl-ACP + NADP  (cytosol)
   Genes: WP_046188352.1 or WP_046189290.1

152. NAD kinase (dTTP), EC 2.7.1.23
   TTP + NAD → dTDP + NADP + H+  (cytosol)
   Genes: WP_046190380.1

153. methionyl aminopeptidase
   gly-pro-L + H2O → L-Proline + Glycine  (cytosol)
   Genes: WP_276037725.1 or WP_046189645.1 or WP_046188512.1 or WP_276037486.1

154. FACOAL150(anteiso), EC 6.2.1.3
   fa4 + ATP + CoA → PPi + AMP + fa4coa  (cytosol)
   Genes: WP_046190761.1 or WP_046188394.1 or WP_046190896.1 or WP_276037523.1 or WP_046190636.1 or WP_276037553.1 or WP_046188305.1 or WP_046188329.1 or WP_046190747.1 or WP_052751491.1 or WP_046190045.1 or WP_046191324.1

155. lactate oxidation, EC 1.1.2.3
   L-Lactate + Ubiquinone-8 → Pyruvate + Ubiquinol-8  (cytosol)
   Genes: WP_046190974.1

156. 2-Acetolactate pyruvate-lyase (carboxylating), EC 2.2.1.6
   Pyruvate + 2-Hydroxyethyl-ThPP → TPP + ALCTT  (cytosol)

157. (S)-2-Aceto-2-hydroxybutanoate pyruvate-lyase (carboxylating), EC 2.2.1.6
   2-Oxobutyrate + 2-Hydroxyethyl-ThPP ⇌ TPP + 2-Aceto-2-hydroxybutanoate  (cytosol)
   Genes: WP_046187763.1 and WP_276037851.1

158. 8-methyl-trans-dec-2-enoyl-ACP:NAD+ oxidoreductase (A-specific), EC 1.3.1.0
   8-methyl-trans-dec-2-enoyl-ACP + NADH + H+ → 8-methyl-decanoyl-ACP + NAD  (cytosol)
   Genes: WP_046189411.1

159. FMN-dependent monooxygenase (hexanesulfonate)
   O2 + FMNH2 + hexanesulfonate → hexanal + H2O + FMN + H+ + Sulfite  (cytosol)
   Genes: WP_046190304.1

160. 14-methyl-trans-pentadec-2-enoyl-ACP:NAD+ oxidoreductase (A-specific), EC 1.3.1.0
   14-methyl-trans-pentadec-2-enoyl-ACP + NADH + H+ → 14-methyl-pentadecanoyl-ACP + NAD  (cytosol)
   Genes: WP_046189411.1

161. 4-methyl-3-oxo-pentanoyl-ACP:NADP+ oxidoreductase, EC 1.1.1.0
   4-methyl-3-oxo-pentanoyl-ACP + NADPH + H+ ⇌ 4-methyl-3-hydroxy-pentanoyl-ACP + NADP  (cytosol)
   Genes: WP_046188352.1 or WP_046189290.1

162. 13-methyl-trans-tetra-dec-2-enoyl-ACP:NAD+ oxidoreductase (A-specific), EC 1.3.1.0
   13-methyl-trans-tetra-dec-2-enoyl-ACP + NADH + H+ → 13-methyl-tetra-decanoyl-ACP + NAD  (cytosol)
   Genes: WP_046189411.1

163. 10-methyl-3-oxo-undecanoyl-ACP:NADP+ oxidoreductase, EC 1.1.1.0
   10-methyl-3-oxo-undecanoyl-ACP + NADPH + H+ ⇌ 10-methyl-3-hydroxy-undecanoyl-ACP + NADP  (cytosol)
   Genes: WP_046188352.1 or WP_046189290.1

164. 5-methyl-3-oxo-hexanoyl-ACP:NADP+ oxidoreductase, EC 1.1.1.0
   5-methyl-3-oxo-hexanoyl-ACP + NADPH + H+ ⇌ 5-methyl-3-hydroxy-hexanoyl-ACP + NADP  (cytosol)
   Genes: WP_046188352.1 or WP_046189290.1

165. Undecaprenyl-diphospho-N-acetylmuramoyl-(N-acetylglucosamine)-, EC 6.3.1.2
   Undecaprenyl-diphospho-N-acetylmuramoyl-(N-acetylglucosamine)-L-alanyl-D-glutamyl-L-lysyl-D-alanyl-D-alanine + ATP + NH3 → Undecaprenyl-diphospho-N-acetylmuramoyl-(N-acetylglucosamine)-L-alanyl-D-glutaminyl-L-lysyl-D-alanyl-D-alanine + ADP + Phosphate + H+  (cytosol)
   Genes: WP_276037885.1 or WP_046189880.1 or WP_264002305.1

166. myo-Inositol-1-phosphate synthase
   Inositol 1-phosphate ⇌ D-glucose-6-phosphate  (cytosol)
   Genes: WP_046191005.1

167. D-glucose-6-phosphate aldose-ketose-isomerase, EC 5.3.1.9
   D-glucose-6-phosphate ⇌ D-fructose-6-phosphate  (cytosol)
   Genes: WP_046189807.1

168. 10-methyl-trans-undec-2-enoyl-ACP:NAD+ oxidoreductase (A-specific), EC 1.3.1.0
   10-methyl-trans-undec-2-enoyl-ACP + NADH + H+ → 10-methyl-undecanoyl-ACP + NAD  (cytosol)
   Genes: WP_046189411.1

169. 6-methyl-trans-hept-2-enoyl-ACP:NAD+ oxidoreductase (A-specific), EC 1.3.1.0
   6-methyl-trans-hept-2-enoyl-ACP + NADH + H+ → 6-methyl-heptanoyl-ACP + NAD  (cytosol)
   Genes: WP_046189411.1

170. RNA transcription
   → RNA transcription  (cytosol)
   Genes: WP_276037244.1 and WP_276037938.1 and WP_276037860.1 and WP_046189663.1 and WP_276037244.1 and WP_046188497.1

171. murein D,D-carboxypeptidase (murein5p4p) (periplasm), EC 3.4.16.4
   two linked disacharide pentapeptide and tetrapeptide murein units (uncrosslinked, middle of chain) + H2O ⇌ D-Alanine + two linked disacharide tetrapeptide murein units (uncrosslinked, middle of chain)  (cytosol)
   Genes: WP_046188549.1 or WP_046189915.1 or WP_046191112.1

172. murein D,D-carboxypeptidase (murein5px4p) (periplasm), EC 3.4.16.4
   two disacharide linked murein units, pentapeptide crosslinked tetrapeptide (A2pm->D-ala) (middle of chain) + H2O ⇌ D-Alanine + two disacharide linked murein units, tetrapeptide corsslinked tetrapeptide (A2pm->D-ala) (middle of chain)  (cytosol)
   Genes: WP_046188549.1 or WP_046189915.1 or WP_046191112.1

173. D-alanine-poly(phosphoribitol) ligase, EC 6.1.1.13
   45 ATP + 45 D-Alanine + Prenol-45n teichoic acid → Prenol-45n teichoic acid-alanine substituted + 45 PPi + 45 AMP + 90 H+  (cytosol)

174. stearoyl-lipoteichoic acid synthesis (n=24), unlinked, D-alanine substituted
   24 ATP + 24 D-Alanine + Stearoyllipoteichoic acid (n=24), linked, unsubstituted → 24 PPi + 24 AMP + 48 H+ + Stearoyllipoteichoic acid (n=24), linked, D-alanine substituted  (cytosol)

175. murein D,D-endopeptidase (murein4px4p) (periplasm)
   two disacharide linked murein units, tetrapeptide corsslinked tetrapeptide (A2pm->D-ala) (middle of chain) + H2O ⇌ two linked disacharide tetrapeptide murein units (uncrosslinked, middle of chain)  (cytosol)
   Genes: WP_046188549.1 or WP_046189915.1 or WP_046191112.1

176. Ferrocytochrome-c:oxygen oxidoreductase, EC 1.7.2.1, 1.9.3.1
   4 Cytochrome c2+ + O2 + 4 H+ → 4 Cytochrome c3+ + 2 H2O  (cytosol)
   Genes: WP_276037737.1 or WP_046190899.1 or WP_046187791.1 or WP_109370794.1 or WP_046188703.1

177. 7-methyl-3-oxo-octanoyl-ACP:NADP+ oxidoreductase, EC 1.1.1.0
   7-methyl-3-oxo-octanoyl-ACP + NADPH + H+ ⇌ 7-methyl-3-hydroxy-octanoyl-ACP + NADP  (cytosol)
   Genes: WP_046188352.1 or WP_046189290.1

178. aminopeptidase, EC 3.4.13.18
   Ala-Leu + H2O → L-Leucine + L-Alanine  (cytosol)
   Genes: WP_276037725.1 or WP_046189645.1 or WP_046188512.1 or WP_276037486.1

179. FACOAL170(anteiso), EC 6.2.1.3
   fa12 + ATP + CoA → fa12coa + PPi + AMP  (cytosol)
   Genes: WP_046190761.1 or WP_046188394.1 or WP_046190896.1 or WP_276037523.1 or WP_046190636.1 or WP_276037553.1 or WP_046188305.1 or WP_046188329.1 or WP_046190747.1 or WP_052751491.1 or WP_046190045.1 or WP_046191324.1

180. Protein biosynthesis
   → Protein biosynthesis  (cytosol)
   Genes: (WP_046190584.1 and WP_046190059.1 and (WP_024442719.1 or WP_276037675.1) and WP_276037281.1 and WP_046189590.1 and WP_046188186.1 and WP_024440772.1 and WP_046188197.1 and WP_046188195.1 and WP_046188532.1 and (WP_046188612.1 or WP_024440399.1) and WP_046188964.1 and WP_046187959.1 and WP_024443769.1 and WP_046191135.1 and WP_276037482.1 and WP_024440409.1 and WP_024442852.1 and WP_046188963.1 and WP_024440412.1 and (WP_276037849.1 or WP_046190872.1) and WP_046188183.1 and WP_276037782.1 and WP_046191163.1 and WP_276037426.1 and WP_276037559.1 and WP_046187756.1 and WP_024442718.1 and WP_046189909.1 and WP_046188185.1 and WP_083070833.1 and WP_131701167.1 and WP_046188198.1 and WP_046188543.1 and (WP_046188184.1 or WP_234708204.1) and WP_276037933.1 and (WP_250150211.1 or WP_046188611.1) and WP_046188188.1 and WP_276037722.1 and WP_046188189.1 and WP_046188547.1 and WP_046187869.1 and WP_046188194.1 and WP_013830245.1 and WP_024442721.1 and WP_046189605.1 and WP_046686455.1 and WP_276037884.1 and WP_082104116.1 and WP_046189664.1 and WP_046189662.1 and (WP_046189724.1 or WP_046188814.1) and (WP_024443272.1 or WP_046188610.1) and WP_007767794.1 and WP_276037903.1 and WP_046189661.1 and WP_276037346.1 and WP_024440408.1 and WP_046187616.1 and WP_046188192.1) or WP_024440995.1 or WP_046190066.1 or WP_276037408.1 or WP_046187868.1

181. fatty-acid-CoA thioesterase (tetradecenoate)
   Tetradecenoyl-CoA + H2O → CoA + 2 H+ + tetradecenoate  (cytosol)
   Genes: WP_276037320.1 or WP_276037467.1 or WP_234708318.1

182. 14-methyl-3-oxo-pentadecanoyl-ACP:NADP+ oxidoreductase, EC 1.1.1.0
   14-methyl-3-oxo-pentadecanoyl-ACP + NADPH + H+ ⇌ 14-methyl-3-hydroxy-pentadecanoyl-ACP + NADP  (cytosol)
   Genes: WP_046188352.1 or WP_046189290.1

183. polyphosphate kinase, EC 2.7.4.1
   ATP + Phosphate ⇌ ADP + PPi  (cytosol)
   Genes: WP_046189469.1

184. dTDP-6-deoxy-L-mannose:NADP+ 4-oxidoreductase, EC 1.1.1.133
   GDP-L-rhamnose + NADP ⇌ GDP-4-oxo-L-rhamnose + NADPH + H+  (cytosol)
   Genes: WP_046190921.1

185. 6-methyl-3-oxo-octanoyl-ACP:NADP+ oxidoreductase, EC 1.1.1.0
   6-methyl-3-oxo-octanoyl-ACP + NADPH + H+ ⇌ 6-methyl-3-hydroxy-octanoyl-ACP + NADP  (cytosol)
   Genes: WP_046188352.1 or WP_046189290.1

186. N-Acetyl-D-glucosamine(anhydrous)N-Acetylmuramyl-tripeptide amidase
   N-Acetyl-D-glucosamine(anhydrous)N-Acetylmuramyl-tripeptide + H2O ⇌ L-alanine-D-glutamate-meso-2,6-diaminoheptanedioate + N-Acetyl-D-glucosamine(anhydrous)N-Acetylmuramic acid  (cytosol)
   Genes: WP_046190142.1 or WP_234708332.1

187. anhydrous-N-Acetylmuramyl-tripeptide amidase
   1,6-anhydrous-N-Acetylmuramyl-tripeptide + H2O ⇌ 1,6-anhydrous-N-Acetylmuramate + L-alanine-D-glutamate-meso-2,6-diaminoheptanedioate  (cytosol)
   Genes: WP_046190142.1 or WP_234708332.1

188. anhydrous-N-Acetylmuramyl-tetrapeptide amidase
   1,6-anhydrous-N-Acetylmuramyl-tetrapeptide + H2O ⇌ L-alanine-D-glutamate-meso-2,6-diaminoheptanedioate-D-alanine + 1,6-anhydrous-N-Acetylmuramate  (cytosol)
   Genes: WP_046190142.1 or WP_234708332.1

189. N-Acetyl-D-glucosamine(anhydrous)N-Acetylmuramyl-tetrapeptide amidase
   N-Acetyl-D-glucosamine(anhydrous)N-Acetylmuramyl-tetrapeptide + H2O ⇌ L-alanine-D-glutamate-meso-2,6-diaminoheptanedioate-D-alanine + N-Acetyl-D-glucosamine(anhydrous)N-Acetylmuramic acid  (cytosol)
   Genes: WP_046190142.1 or WP_234708332.1

190. 12-methyl-3-oxo-tetra-decanoyl-ACP:NADP+ oxidoreductase, EC 1.1.1.0
   12-methyl-3-oxo-tetra-decanoyl-ACP + NADPH + H+ ⇌ 12-methyl-3-hydroxy-tetra-decanoyl-ACP + NADP  (cytosol)
   Genes: WP_046188352.1 or WP_046189290.1

191. Lysophospholipase L2 (2-acylglycerophosphoglycerol, n-C14:1), EC 3.1.1.5
   2-Acyl-sn-glycero-3-phosphoglycerol tetradec-7-enoyl + H2O → H+ + Glycerophosphoglycerol + tetradecenoate  (cytosol)
   Genes: WP_046189189.1

192. iron (III) dicitrate transport via ABC system
   2 Citrate [extracellular space] + fe3 [extracellular space] + H2O [cytosol] + ATP [cytosol] → 2 Citrate [cytosol] + fe3 [cytosol] + ADP [cytosol] + Phosphate [cytosol] + H+ [cytosol]
   Genes: WP_046187712.1

193. 14-methyl-3-oxo-hexa-decanoyl-ACP:NADP+ oxidoreductase, EC 1.1.1.0
   14-methyl-3-oxo-hexa-decanoyl-ACP + NADPH + H+ ⇌ 14-methyl-3-hydroxy-hexa-decanoyl-ACP + NADP  (cytosol)
   Genes: WP_046188352.1 or WP_046189290.1

194. Adenosine 3',5'-bisphosphate 3'-phosphohydrolase, EC 3.1.3.7
   Adenosine 3-5-bisphosphate + H2O → Phosphate + AMP  (cytosol)
   Genes: WP_276037428.1 or WP_234708238.1

195. NADH:hydrogen-peroxide oxidoreductase, EC 1.11.1.1
   NADH + H2O2 + H+ → 2 H2O + NAD  (cytosol)
   Genes: WP_046190997.1

196. FMNH2-dependent monooxygenase (butanesulfonate), EC 1.14.14.5
   butanesulfonate + O2 + FMNH2 → Butanal + H2O + FMN + H+ + Sulfite  (cytosol)
   Genes: WP_083071006.1 or WP_023363445.1 or WP_046190304.1

197. 11-methyl-3-oxo-dodecanoyl-ACP:NADP+ oxidoreductase, EC 1.1.1.0
   11-methyl-3-oxo-dodecanoyl-ACP + NADPH + H+ ⇌ 11-methyl-3-hydroxy-dodecanoyl-ACP + NADP  (cytosol)
   Genes: WP_046188352.1 or WP_046189290.1

198. 15-methyl-3-oxo-hexa-decanoyl-ACP:NADP+ oxidoreductase, EC 1.1.1.0
   15-methyl-3-oxo-hexa-decanoyl-ACP + NADPH + H+ ⇌ 15-methyl-3-hydroxy-hexa-decanoyl-ACP + NADP  (cytosol)
   Genes: WP_046188352.1 or WP_046189290.1

199. myristoyl-CoA hydrolase, EC 3.1.2.2
   Myristoyl-CoA + H2O → CoA + H+ + Myristic acid  (cytosol)
   Genes: WP_276037320.1 or WP_276037467.1 or WP_234708318.1

200. 11-methyl-trans-dodec-2-enoyl-ACP:NAD+ oxidoreductase (A-specific), EC 1.3.1.0
   11-methyl-trans-dodec-2-enoyl-ACP + NADH + H+ → 11-methyl-dodecanoyl-ACP + NAD  (cytosol)
   Genes: WP_046189411.1

201. 3-Oxooctodecanoyl-ACP:malonyl-[acyl-carrier-protein] C-acyltransferase (decarboxylating), EC 2.3.1.0
   hexadecanoyl-acp + Malonyl-acyl-carrierprotein- → CO2 + ACP + 3-Oxooctodecanoyl-ACP  (cytosol)
   Genes: WP_046188314.1

202. 3-Hydroxyoctodecanoyl-ACP:NADP+ oxidoreductase, EC 1.1.1.0
   3-Oxooctodecanoyl-ACP + NADPH + H+ ⇌ 3-Hydroxyoctodecanoyl-ACP + NADP  (cytosol)
   Genes: WP_046189412.1 or WP_046188352.1 or WP_046189290.1

203. nitric oxide, NAD(P)H2:oxygen oxidoreductase, EC 1.14.12.17
   2 NO + NADH + 2 O2 → 2 Nitrate + NAD + H+  (cytosol)
   Genes: WP_046187915.1 or WP_276037290.1

204. FMN-dependent monooxygenase (taurine), EC 1.14.14.5
   O2 + Taurine + FMNH2 → H2O + FMN + H+ + Sulfite + Aminoacetaldehyde  (cytosol)
   Genes: WP_083071006.1 or WP_023363445.1 or WP_046190304.1

205. aldehyde dehydrogenase (aminoacetaldehyde, NAD)
   Aminoacetaldehyde + H2O + NAD → NADH + Glycine + 2 H+  (cytosol)
   Genes: WP_046188424.1 or WP_046189677.1 or WP_046188171.1 or WP_046190656.1 or WP_046190764.1 or WP_276037841.1 or WP_046189480.1

206. 9-methyl-3-oxo-decanoyl-ACP:NADP+ oxidoreductase, EC 1.1.1.0
   9-methyl-3-oxo-decanoyl-ACP + NADPH + H+ ⇌ 9-methyl-3-hydroxy-decanoyl-ACP + NADP  (cytosol)
   Genes: WP_046188352.1 or WP_046189290.1

207. Lysophospholipase L2 (2-acylglycerophosphoethanolamine, n-C14:1), EC 3.1.1.5
   2-Acyl-sn-glycero-3-phosphoethanolamine tetradec-7-enoyl + H2O → H+ + Glycerophosphoethanolamine + tetradecenoate  (cytosol)
   Genes: WP_046189189.1

208. 10-methyl-trans-dodec-2-enoyl-ACP:NAD+ oxidoreductase (A-specific), EC 1.3.1.0
   10-methyl-trans-dodec-2-enoyl-ACP + NADH + H+ → 10-methyl-dodecanoyl-ACP + NAD  (cytosol)
   Genes: WP_046189411.1

209. FACOAL140(ISO), EC 6.2.1.3
   fa1 + ATP + CoA → PPi + AMP + fa1coa  (cytosol)
   Genes: WP_046190761.1 or WP_046188394.1 or WP_046190896.1 or WP_276037523.1 or WP_046190636.1 or WP_276037553.1 or WP_046188305.1 or WP_046188329.1 or WP_046190747.1 or WP_052751491.1 or WP_046190045.1 or WP_046191324.1

210. FMNH2-dependent monooxygenase (ethanesulfonate)
   O2 + FMNH2 + ethanesulfonate → H2O + FMN + H+ + Acetaldehyde + Sulfite  (cytosol)
   Genes: WP_083071006.1 or WP_023363445.1 or WP_046190304.1

211. nitric oxide, NADPH2:oxygen oxidoreductase, EC 1.14.12.17
   NADPH + 2 O2 + 2 NO → NADP + H+ + 2 Nitrate  (cytosol)
   Genes: WP_046187915.1 or WP_276037290.1

212. 9-methyl-trans-dec-2-enoyl-ACP:NAD+ oxidoreductase (A-specific), EC 1.3.1.0
   9-methyl-trans-dec-2-enoyl-ACP + NADH + H+ → 9-methyl-decanoyl-ACP + NAD  (cytosol)
   Genes: WP_046189411.1

213. PPTT, EC 2.5.1.-, 2.5.1.33
   Isopentenyldiphosphate + pendp → PPi + H+ + all-trans-Hexaprenyl diphosphate  (cytosol)
   Genes: WP_276037648.1

214. trans-hexaprenyltranstransferase, EC 2.5.1.-, 2.5.1.30
   all-trans-Hexaprenyl diphosphate + Isopentenyldiphosphate → all-trans-Heptaprenyl diphosphate + PPi + H+  (cytosol)
   Genes: WP_276037648.1

215. rxn12008, EC 2.5.1.-
   Isopentenyldiphosphate + all-trans-Heptaprenyl diphosphate → PPi + H+ + Farnesylfarnesylgeraniol  (cytosol)

216. (E)-octaprenyl-diphosphate:isopentenyl-diphosphate octaprenyltranstransferase, EC 2.5.1.-, 2.5.1.84, 2.5.1.85
   Farnesylfarnesylgeraniol + Isopentenyldiphosphate → Solanesyl diphosphate + PPi + H+  (cytosol)
   Genes: WP_276037648.1

217. Nitrous-oxide:(acceptor) oxidoreductase (NO-forming), EC 1.7.99.7
   Quinol + 2 NO ⇌ Chinone + Nitrous oxide + H2O  (cytosol)
   Genes: WP_046190408.1

218. 4-methyl-trans-pent-2-enoyl-ACP:NAD+ oxidoreductase (A-specific), EC 1.3.1.0
   4-methyl-trans-pent-2-enoyl-ACP + NADH + H+ → 4-methyl-pentanoyl-ACP + NAD  (cytosol)
   Genes: WP_046189411.1

219. 12-methyl-trans-tridec-2-enoyl-ACP:NAD+ oxidoreductase (A-specific), EC 1.3.1.0
   12-methyl-trans-tridec-2-enoyl-ACP + NADH + H+ → 12-methyl-tridecanoyl-ACP + NAD  (cytosol)
   Genes: WP_046189411.1

220. 4a-hydroxytetrahydrobiopterin hydro-lyase, EC 4.2.1.96
   4a-Hydroxytetrahydrobiopterin ⇌ Dihydrobiopterin + H2O  (cytosol)
   Genes: WP_046189855.1

221. FACOAL170(ISO), EC 6.2.1.3
   fa11 + ATP + CoA → PPi + AMP + fa11coa  (cytosol)
   Genes: WP_046190761.1 or WP_046188394.1 or WP_046190896.1 or WP_276037523.1 or WP_046190636.1 or WP_276037553.1 or WP_046188305.1 or WP_046188329.1 or WP_046190747.1 or WP_052751491.1 or WP_046190045.1 or WP_046191324.1

222. Lysophospholipase L1 (2-acylglycerophosphoethanolamine, n-C18:0) (periplasm), EC 3.1.1.5
   H2O + H+ + L-2-Lysophosphatidylethanolamine → Glycerophosphoethanolamine + ocdca  (cytosol)
   Genes: WP_046189189.1

223. 14-methyl-trans-hexa-dec-2-enoyl-ACP:NAD+ oxidoreductase (A-specific), EC 1.3.1.0
   14-methyl-trans-hexa-dec-2-enoyl-ACP + NADH + H+ → 14-methyl-hexa-decanoyl-ACP + NAD  (cytosol)
   Genes: WP_046189411.1

224. FACOAL150(ISO), EC 6.2.1.3
   fa3 + ATP + CoA → PPi + AMP + fa3coa  (cytosol)
   Genes: WP_046190761.1 or WP_046188394.1 or WP_046190896.1 or WP_276037523.1 or WP_046190636.1 or WP_276037553.1 or WP_046188305.1 or WP_046188329.1 or WP_046190747.1 or WP_052751491.1 or WP_046190045.1 or WP_046191324.1

225. 3-Hydroxy-2-methylpropanoate:NAD+ oxidoreductase, EC 1.1.1.31
   3-Hydroxyisobutyrate + NAD ⇌ NADH + H+ + 3-Oxo-2-methylpropanoate  (cytosol)
   Genes: WP_046189652.1 or WP_046190499.1

226. 2-Methyl-3-oxopropanoate:NAD+ oxidoreductase (CoA-propanoylating), EC 1.2.1.27
   3-Oxo-2-methylpropanoate + NAD + CoA ⇌ Propionyl-CoA + NADH + CO2  (cytosol)
   Genes: WP_046189654.1

227. Lysophospholipase L2 (2-acylglycerophosphotidate, n-C14:1), EC 3.1.1.5
   2-tetradec-7-enoyl-sn-glycerol 3-phosphate + H2O → 2 H+ + Glycerol-3-phosphate + tetradecenoate  (cytosol)
   Genes: WP_046189189.1

228. murein D,D-endopeptidase (murein4px4px4p) (periplasm)
   three disacharide linked murein units (tetrapeptide crosslinked tetrapeptide (A2pm->D-ala) & tetrapeptide corsslinked tetrapeptide (A2pm->D-ala)) (middle of chain) + H2O ⇌ three disacharide linked murein units (tetrapeptide crosslinked tetrapeptide (A2pm->D-ala), one uncrosslinked tetrapaptide) (middle of chain)  (cytosol)
   Genes: WP_046188549.1 or WP_046189915.1 or WP_046191112.1

229. FMNH2-dependent monooxygenase, EC 1.14.14.5
   O2 + FMNH2 + Isethionate → H2O + FMN + H+ + Sulfite + Glycolaldehyde  (cytosol)
   Genes: WP_083071006.1 or WP_023363445.1 or WP_046190304.1

230. 4-methyl-trans-hex-2-enoyl-ACP:NAD+ oxidoreductase (A-specific), EC 1.3.1.0
   4-methyl-trans-hex-2-enoyl-ACP + NADH + H+ → 4-methyl-hexanoyl-ACP + NAD  (cytosol)
   Genes: WP_046189411.1

231. 6-methyl-3-oxo-heptanoyl-ACP:NADP+ oxidoreductase, EC 1.1.1.0
   6-methyl-3-oxo-heptanoyl-ACP + NADPH + H+ ⇌ 6-methyl-3-hydroxy-heptanoyl-ACP + NADP  (cytosol)
   Genes: WP_046188352.1 or WP_046189290.1

232. (R,R)-tartrate carboxy-lyase (D-glycerate-forming), EC 4.1.1.73
   Tartrate + H+ → CO2 + Glycerate  (cytosol)
   Genes: WP_046189481.1

233. 8-methyl-trans-non-2-enoyl-ACP:NAD+ oxidoreductase (A-specific), EC 1.3.1.0
   8-methyl-trans-non-2-enoyl-ACP + NADH + H+ → 8-methyl-nonanoyl-ACP + NAD  (cytosol)
   Genes: WP_046189411.1

234. Undecaprenyl-diphospho-N-acetylmuramoyl-(N-acetylglucosamine)-, EC 6.3.1.2
   Undecaprenyl-diphospho-N-acetylmuramoyl--N-acetylglucosamine-L-ala-D-glu-meso-2-6-diaminopimeloyl-D-ala-D-ala + ATP + NH3 → Undecaprenyl-diphospho-N-acetylmuramoyl-(N-acetylglucosamine)-L-alanyl-D-glutaminyl-meso-2,6-diaminopimeloyl-D-alanyl-D-alanine + ADP + Phosphate + H+  (cytosol)
   Genes: WP_276037885.1 or WP_046189880.1 or WP_264002305.1

235. 1,4-alpha-glucan-branching enzyme
   Glycogen + Phosphate ⇌ glycogen(n-1) + Glucose-1-phosphate  (cytosol)
   Genes: WP_276037889.1

236. Maltodextrin phosphorylase (maltopentaose)
   Maltopentaose + Phosphate ⇌ Glucose-1-phosphate + Maltotetraose  (cytosol)
   Genes: WP_276037889.1

237. Maltodextrin phosphorylase (maltohexaose)
   Maltohexaose + Phosphate ⇌ Glucose-1-phosphate + Maltopentaose  (cytosol)
   Genes: WP_276037889.1

238. 8-methyl-3-oxo-decanoyl-ACP:NADP+ oxidoreductase, EC 1.1.1.0
   8-methyl-3-oxo-decanoyl-ACP + NADPH + H+ ⇌ 8-methyl-3-hydroxy-decanoyl-ACP + NADP  (cytosol)
   Genes: WP_046188352.1 or WP_046189290.1

239. Acetamide amidohydrolase, EC 3.5.1.4
   Acetamide + H2O → NH3 + Acetate  (cytosol)
   Genes: WP_046190358.1

240. 4-methyl-3-oxo-hexanoyl-ACP:NADP+ oxidoreductase, EC 1.1.1.0
   4-methyl-3-oxo-hexanoyl-ACP + NADPH + H+ ⇌ 4-methyl-3-hydroxy-hexanoyl-ACP + NADP  (cytosol)
   Genes: WP_046188352.1 or WP_046189290.1

241. enoyl-[acyl-carrier-protein] reductase (NADH) (n-C18:0), EC 1.3.1.9
   trans-octadec-2-enoyl-[acyl-carrier protein] + NADH + H+ ⇌ NAD + Octadecanoyl-ACP  (cytosol)
   Genes: WP_046189411.1

242. Cystathionine L-homocysteine-lyase (deaminating), EC 4.4.1.8
   H2O + Cystathionine → NH3 + Pyruvate + Homocysteine  (cytosol)
   Genes: WP_276037430.1

243. 4-amino-2-methyl-5-phosphomethylpyrimidine synthetase
   H2O + NAD + AIR ⇌ NADH + 2 Formate + 4 H+ + 4-Amino-5-phosphomethyl-2-methylpyrimidine  (cytosol)
   Genes: WP_046189762.1

244. 10-methyl-3-oxo-dodecanoyl-ACP:NADP+ oxidoreductase, EC 1.1.1.0
   10-methyl-3-oxo-dodecanoyl-ACP + NADPH + H+ ⇌ 10-methyl-3-hydroxy-dodecanoyl-ACP + NADP  (cytosol)
   Genes: WP_046188352.1 or WP_046189290.1

245. 12-methyl-3-oxo-tridecanoyl-ACP:NADP+ oxidoreductase, EC 1.1.1.0
   12-methyl-3-oxo-tridecanoyl-ACP + NADPH + H+ ⇌ 12-methyl-3-hydroxy-tridecanoyl-ACP + NADP  (cytosol)
   Genes: WP_046188352.1 or WP_046189290.1

246. polyphosphate kinase, EC 2.7.4.1
   ATP + PPi + H+ ⇌ ADP + Triphosphate  (cytosol)
   Genes: WP_046189469.1

247. adenylate kinase (Inorganic triphosphate)
   AMP + Triphosphate ⇌ ADP + PPi  (cytosol)
   Genes: WP_276037561.1

248. rxn42230_c0, EC 2.5.1.17
   Reduced-Flavoproteins + 2 Cbi(II) + 2 ATP ⇌ Oxidized-Flavoproteins + 3 H+ + 2 Triphosphate + 2 Adenosyl cobinamide  (cytosol)
   Genes: WP_046189901.1 or WP_046188802.1

249. 5-methyl-trans-hex-2-enoyl-ACP:NAD+ oxidoreductase (A-specific), EC 1.3.1.0
   5-methyl-trans-hex-2-enoyl-ACP + NADH + H+ → 5-methyl-hexanoyl-ACP + NAD  (cytosol)
   Genes: WP_046189411.1

250. Nucleoside triphosphate pyrophosphorylase (dttp), EC 3.6.1.-
   H2O + TTP → PPi + 2 H+ + dTMP  (cytosol)
   Genes: WP_046191497.1

251. enterochelin synthase
   3 (2,3-Dihydroxybenzoyl)adenylate + 3 (L-Seryl)adenylate ⇌ Enterobactin + 6 AMP + 9 H+  (cytosol)
   Genes: WP_046189283.1

252. rxn04132
   5-Hydroxyisourate + H2O → CO2 + H+ + (R)-Allantoin  (cytosol)

253. rxn04133
   H2O + 5-Hydroxyisourate → Allantoin + CO2 + H+  (cytosol)

254. enterobactin Fe(III) binding (spontaneous)
   Enterobactin + fe3 → Fe-enterochlin  (extracellular space)

255. O-Succinylbenzoyl-CoA 1,4-dihydroxy-2-naphthoate-lyase, EC 4.1.3.36
   Succinylbenzoyl-CoA → CoA + 1-4-Dihydroxy-2-naphthoate  (cytosol)

256. TECA4S
   30 UDP-N-acetyl-D-galactosamine + H2O + 30 UDP-glucose → 30 UDP + 30 H+ + 30 UMP + tcam  (cytosol)

257. stearoyl-UDP-glucosyltransferase (monoglucosyl)
   1,2-Diacyl-sn-glycerol dioctadecanoyl + UDP-glucose → Monoglucosyl-1,2 distearoylglycerol + UDP  (cytosol)

258. stearoyl-UDP-glucosyltransferase (diglucosyl)
   UDP-glucose + Monoglucosyl-1,2 distearoylglycerol → UDP + Diglucosyl-1,2 distearoylglycerol  (cytosol)

259. stearoyl-lipoteichoic acid synthesis (n=24), linked, unsubstituted, EC 2.7.8.12
   24 CDPglycerol + Diglucosyl-1,2 distearoylglycerol → 24 CMP + 24 H+ + Stearoyllipoteichoic acid (n=24), linked, unsubstituted  (cytosol)

260. stearoyl-lipoteichoic acid synthesis (n=24), linked, N-acetylglucosamine substituted, EC 2.7.8.-
   24 UDP-N-acetylglucosamine + Stearoyllipoteichoic acid (n=24), linked, unsubstituted → 24 UDP + Stearoyllipoteichoic acid (n=24), linked, N-acetyl-D-glucosamine  (cytosol)

261. stearoyl-lipoteichoic acid synthesis (n=24), linked, glucose substituted, EC 2.4.1.52
   24 UDP-glucose + Stearoyllipoteichoic acid (n=24), linked, unsubstituted → 24 UDP + Stearoyllipoteichoic acid (n=24), linked, glucose substituted  (cytosol)

262. diacylglycerol kinase (n-C18:0), EC 2.7.1.107
   ATP + 1,2-Diacyl-sn-glycerol dioctadecanoyl → ADP + 1,2-dioctadecanoyl-sn-glycerol 3-phosphate  (cytosol)

263. CDP-diacylglycerol synthetase (n-C18:0), EC 2.7.7.41
   1,2-dioctadecanoyl-sn-glycerol 3-phosphate + CTP → PPi + H+ + CDP-1,2-dioctadecanoylglycerol  (cytosol)

264. CDP-glycerol:poly(glycerophosphate) glycerophosphotransferase, EC 2.7.8.12
   45 CDPglycerol + N-Acetyl-beta-D-mannosaminyl-1,4-N-acetyl-D- glucosaminyldiphosphoundecaprenol → 45 CMP + 45 H+ + Prenol-45n teichoic acid  (cytosol)

265. Poly(glycerol-phosphate) alpha-glucosyltransferase, EC 2.4.1.52
   Prenol-45n teichoic acid + 45 UDP-glucose → 45 UDP + Prenol-45n teichoic acid-glucose substituted  (cytosol)

266. rxn47493_c0
   NH3 + phosphoribulosylformimino-AICAR-phosphate → H2O + H+ + D-erythro-imidazol-glycerol-phosphate + AICAR  (cytosol)

267. biotin-carboxyl-carrier-protein:carbon-dioxide ligase (ADP-forming), EC 6.3.4.14
   H2CO3 + Holo-[carboxylase] + ATP → Carboxybiotin-carboxyl-carrier protein + ADP + Phosphate + H+  (cytosol)
   Genes: WP_276037532.1 and WP_276037532.1

268. Acetyl-CoA:carbon-dioxide ligase (ADP-forming), EC 6.4.1.2
   Acetyl-CoA + Carboxybiotin-carboxyl-carrier protein → Malonyl-CoA + Holo-[carboxylase]  (cytosol)
   Genes: WP_276037326.1 and WP_276037326.1

269. NADH dehydrogenase (menaquinone-8 & 0 protons), EC 1.6.5.3
   Menaquinone 8 + NADH + H+ → Menaquinol 8 + NAD  (cytosol)
   Genes: WP_082635008.1 or WP_046191199.1 or WP_046190057.1 or WP_046189056.1

270. fumarate reductase, EC 1.3.99.1
   Fumarate + Menaquinol 8 ⇌ Succinate + Menaquinone 8  (cytosol)
   Genes: WP_046190949.1 and WP_082104095.1

271. fumarate reductase, EC 1.3.99.1
   Fumarate + 2-Demethylmenaquinol 8 ⇌ Succinate + 2-Demethylmenaquinone 8  (cytosol)
   Genes: WP_046190949.1 and WP_082104095.1

272. quinone reductase, EC 1.6.5.2, 1.6.5.3
   2-Demethylmenaquinone 8 + NADH + H+ → 2-Demethylmenaquinol 8 + NAD  (cytosol)
   Genes: WP_082635008.1 or WP_046191199.1 or WP_046190057.1 or WP_046189056.1

273. Glycolate oxidase
   Glycolate + 2-Demethylmenaquinone 8 → Glyoxalate + 2-Demethylmenaquinol 8  (cytosol)
   Genes: WP_046190719.1 or WP_276037433.1 or WP_046188327.1

274. dihydroorotic acid (menaquinone-8), EC 1.3.3.1
   S-Dihydroorotate + Menaquinone 8 → Orotate + Menaquinol 8  (cytosol)
   Genes: WP_276037894.1

275. Malate dehydrogenase (menaquinone 8 as acceptor), EC 1.1.99.16
   L-Malate + Menaquinone 8 → Oxaloacetate + Menaquinol 8  (cytosol)
   Genes: WP_046188504.1

276. L-Lactate dehydrogenase (menaquinone), EC 1.1.2.3
   L-Lactate + Menaquinone 8 → Pyruvate + Menaquinol 8  (cytosol)
   Genes: WP_046190974.1

277. Glycolate oxidase
   Glycolate + Menaquinone 8 → Glyoxalate + Menaquinol 8  (cytosol)
   Genes: WP_046190719.1 or WP_276037433.1 or WP_046188327.1